Tepidimicrobiaceae_MAG_03__testmultiplegenomes_RAST_fbamodel_SEED_model (TheMEMOLab/SalmonMicrobialGenomeAtlas_SMGA): Peptidoglycan biosynthesis
Organism: an organism or community that the file does not name
7 reactions and 8 genes.
The model file names no subsystems; reactions are grouped by the subsystem or pathway that their identifiers have in BiGG, VMH, KEGG or MetaCyc, so a group may be only a fragment of its pathway.

1. UDP-N-acetylmuramoyl-L-alanyl-D-glutamyl-L-lysine:alanyl-D-alanine (rxn03141_c0), EC 6.3.2.10
   ATP + Ala-Ala + UDP-N-acetylmuramoyl-L-alanyl-gamma-D-glutamyl-L-lysine => ADP + Phosphate + H+ + UDPMurAc(oyl-L-Ala-D-gamma-Glu-L-Lys-D-Ala-D-Ala)  (cytosol_0)
   Genes: Tepidimicrobiaceae_MAG_03__testmultiplegenomes.RAST.CDS.1514 or Tepidimicrobiaceae_MAG_03__testmultiplegenomes.RAST.CDS.1499

2. UDPMurAcoyl L Ala D gamma Glu L Lys D Ala D Ala undecaprenyl phosphate phospho N acetylmuramoyl pentapeptide transferase (rxn03903_c0), EC 2.7.8.13
   Undecaprenylphosphate + UDPMurAc(oyl-L-Ala-D-gamma-Glu-L-Lys-D-Ala-D-Ala) <=> UMP + MurAc(oyl-L-Ala-D-gamma-Glu-L-Lys-D-Ala-D-Ala)-diphospho- undecaprenol  (cytosol_0)
   Genes: Tepidimicrobiaceae_MAG_03__testmultiplegenomes.RAST.CDS.167 or Tepidimicrobiaceae_MAG_03__testmultiplegenomes.RAST.CDS.1684

3. UDP N acetylmuramoyl L alanyl gamma D glutamyl meso 2 6 diaminopimeloyl D alanyl D alanine undecaprenyl phosphate phospho N acetylmuramoyl pentapeptide transferase (rxn03904_c0), EC 2.7.8.13
   Undecaprenylphosphate + UDP-N-acetylmuramoyl-L-alanyl-D-glutamyl-6-carboxy-L-lysyl-D-alanyl- D-alanine <=> UMP + Undecaprenyl-diphospho-N-acetylmuramoyl-L-alanyl-D-glutamyl-meso-2-6-diaminopimeloyl-D-alanyl-D-alanine  (cytosol_0)
   Genes: Tepidimicrobiaceae_MAG_03__testmultiplegenomes.RAST.CDS.167 or Tepidimicrobiaceae_MAG_03__testmultiplegenomes.RAST.CDS.1684

4. UDP N acetyl D glucosamine undecaprenyl diphospho N acetylmuramoyl L alanyl gamma D glutamyl meso 2 6 diaminopimeloyl D alanyl D alanine 4 beta N acetylglucosaminlytransferase (rxn03408_c0), EC 2.4.1.227
   UDP-N-acetylglucosamine + Undecaprenyl-diphospho-N-acetylmuramoyl-L-alanyl-D-glutamyl-meso-2-6-diaminopimeloyl-D-alanyl-D-alanine <=> UDP + Undecaprenyl-diphospho-N-acetylmuramoyl--N-acetylglucosamine-L-ala-D-glu-meso-2-6-diaminopimeloyl-D-ala-D-ala  (cytosol_0)
   Genes: Tepidimicrobiaceae_MAG_03__testmultiplegenomes.RAST.CDS.164

5. UDP N acetyl D glucosamine N acetyl alpha D muramyloyl L Ala gamma D Glu L Lys D Ala D Ala diphosphoundecaprenol 4 beta N acetylglucosaminlytransferase (rxn03933_c0), EC 2.4.1.227
   UDP-N-acetylglucosamine + MurAc(oyl-L-Ala-D-gamma-Glu-L-Lys-D-Ala-D-Ala)-diphospho- undecaprenol <=> UDP + Undecaprenyl-diphospho-N-acetylmuramoyl-(N-acetylglucosamine)-L-alanyl-gamma-D-glutamyl-L-lysyl-D-alanyl-D-alanine  (cytosol_0)
   Genes: Tepidimicrobiaceae_MAG_03__testmultiplegenomes.RAST.CDS.164

6. Undecaprenyl diphospho N acetylmuramoyl N acetylglucosamine L alanyl gamma D glutamyl L lysyl D alanyl D alanine ammonia ligase ADP forming (rxn03407_c0), EC 6.3.5.-
   ATP + NH3 + Undecaprenyl-diphospho-N-acetylmuramoyl-(N-acetylglucosamine)-L-alanyl-gamma-D-glutamyl-L-lysyl-D-alanyl-D-alanine => ADP + Phosphate + H+ + Undecaprenyl-diphospho-N-acetylmuramoyl-(N-acetylglucosamine)-L-alanyl-D-isoglutaminyl-L-lysyl-D-alanyl-D-alanine  (cytosol_0)
   Genes: Tepidimicrobiaceae_MAG_03__testmultiplegenomes.RAST.CDS.1616

7. Undecaprenyl-diphosphate phosphohydrolase (rxn03901_c0), EC 3.6.1.27
   H2O + Bactoprenyl diphosphate => Phosphate + 2 H+ + Undecaprenylphosphate  (cytosol_0)
   Genes: Tepidimicrobiaceae_MAG_03__testmultiplegenomes.RAST.CDS.1907 or Tepidimicrobiaceae_MAG_03__testmultiplegenomes.RAST.CDS.1038